EMBL GEMs Planomonospora sphaerica JCM 9374: Valine, leucine and isoleucine degradation
Organism: Planomonospora sphaerica JCM 9374
4 reactions and 2 genes.
The model file names no subsystems; reactions are grouped by the subsystem or pathway that their identifiers have in BiGG, VMH, KEGG or MetaCyc, so a group may be only a fragment of its pathway.

- H2O + 2-Methylprop-2-enoyl-CoA -> (S)-3-Hydroxyisobutyryl-CoA in the cytosol. 3-hydroxyacyl-CoA dehydratase (3-hydroxyisobutyryl-CoA) (mitochondria) (EC 4.2.1.17), no gene assigned.
- H2O + Trans-2-Methylbut-2-enoyl-CoA <-> (S)-3-Hydroxy-2-methylbutyryl-CoA in the cytosol. 2 Methylprop 2 enoyl CoA  2 Methylbut 2 enoyl CoA (EC 4.2.1.17), encoded by WP_068897673.1.
- Nicotinamide adenine dinucleotide + (S)-3-Hydroxy-2-methylbutyryl-CoA <-> H+ + Nicotinamide adenine dinucleotide - reduced + 2-Methyl-3-acetoacetyl-CoA in the cytosol. 3 hydroxyacyl CoA dehydrogenase  2 Methylacetoacetyl CoA (EC 1.1.1.35), no gene assigned.
- Coenzyme A + 2-Methyl-3-acetoacetyl-CoA -> Acetyl-CoA + Propanoyl-CoA in the cytosol. 2-Methylacetyl-CoA thiolase (EC 2.3.1.9), encoded by WP_068901142.1.